Caprolactam degradation in Desulfurispirillum indicum (strain ATCC BAA-1389 / S5)
Subsystem of Path2Models BMID000000141389, a genome-scale metabolic model of Desulfurispirillum indicum (strain ATCC BAA-1389 / S5). It holds 1 reaction and 3 genes.
The model assigns no subsystems; reactions are grouped by the KEGG pathway of their KEGG reaction, so a group may be only a fragment of its pathway. Arrows are two-way because the pipeline did not curate directions.

1. (S)-3-hydroxyacyl-CoA:NAD+ oxidoreductase, EC 1.1.1.157, 1.1.1.35
   H(+) + NADH(2-) + 3-oxoadipyl-CoA(5-) ⇌ 3-hydroxyadipyl-CoA + NAD(+)  (intracellular)
   Genes: Selin_1398 or MetaCyc_GHGZ_1430_MONOMER or MetaCyc_GHGZ_1441_MONOMER